One subsystem of 290054.0 (lanl/friendlyNets), a genome-scale metabolic model of Eubacterium coprostanoligenes: 8 reactions and 5 genes.
The model file names no subsystems; reactions are grouped by the subsystem or pathway that their identifiers have in BiGG, VMH, KEGG or MetaCyc, so a group may be only a fragment of its pathway.

1. ATP:pantothenate 4'-phosphotransferase, EC 2.7.1.33
   PAN + ATP => 4-phosphopantothenate + ADP + H+  (cytosol)
   Genes: MCI6254255.1

2. ATP:pantothenate 4'-phosphotransferase, EC 2.7.1.33
   N-Pantothenoylcysteine + ATP => (R)-4'-Phosphopantothenoyl-L-cysteine + ADP + H+  (cytosol)
   Genes: MCI6254255.1

3. ATP:pantothenate 4'-phosphotransferase, EC 2.7.1.33, 2.7.1.34
   Pantetheine + ATP => ADP + H+ + Phosphopantetheine  (cytosol)
   Genes: MCI6254255.1

4. ATP:pantetheine-4'-phosphate adenylyltransferase, EC 2.7.7.3
   Phosphopantetheine + ATP => PPi + Dephospho-CoA  (cytosol)
   Genes: MCI6253341.1

5. ATP:dephospho-CoA 3'-phosphotransferase, EC 2.7.1.24
   Dephospho-CoA + ATP => ADP + CoA + H+  (cytosol)
   Genes: MCI6253650.1

6. 2,3-Dihydroxy-3-methylbutanoate:NADP+ oxidoreductase (isomerizing), EC 1.1.1.86
   ALCTT + NADPH + H+ <=> NADP + 2,3-Dihydroxy-isovalerate  (cytosol)
   Genes: MCI6253529.1

7. 2,3-Dihydroxy-3-methylbutanoate hydro-lyase, EC 4.2.1.9
   2,3-Dihydroxy-isovalerate => 3-Methyl-2-oxobutanoate + H2O  (cytosol)
   Genes: MCI6253759.1

8. CoA:apo-[acyl-carrier-protein] pantetheinephosphotransferase, EC 2.7.8.-, 2.7.8.7
   CoA + apo-ACP => Adenosine 3-5-bisphosphate + ACP  (cytosol)

Subsystem: Pantothenate and CoA biosynthesis